Microbial metabolism in diverse environments - Klebsiella pneumoniae subsp. pneumoniae KPNIH24 (part 3 of 3)
KEGG pathway kph01120
Organism: Klebsiella pneumoniae subsp. pneumoniae KPNIH24 (Prokaryotes > Bacteria > Enterobacteria > Klebsiella)
Genes are placed on KEGG's reference pathway by orthology. The organism may not use every step.

Further reactions:
- UDP-glucose <=> UDP-glucuronate. UDP-glucose + H2O + 2 NAD+ <=> UDP-glucuronate + 2 NADH + 2 H+ (R00286, EC 1.1.1.22). Catalysed by UDPglucose 6-dehydrogenase: KPNIH24_10840.
- 4-Carboxy-4-hydroxy-2-oxoadipate <=> Pyruvate + Oxaloacetate. 4-Carboxy-4-hydroxy-2-oxoadipate <=> Oxaloacetate + Pyruvate (R00350, EC 4.1.3.17). Catalysed by 4-hydroxy-4-methyl-2-oxoglutarate aldolase: KPNIH24_25960.
- O-Phospho-L-serine <=> L-Serine. O-Phospho-L-serine + H2O <=> L-Serine + Orthophosphate (R00582, EC 3.1.3.3). Catalysed by phosphoserine phosphatase: serB (KPNIH24_03565).
- (R)-Lactate <=> Pyruvate. (R)-Lactate + NAD+ <=> Pyruvate + NADH + H+ (R00704, EC 1.1.1.28). Catalysed by D-lactate dehydrogenase (quinone): KPNIH24_10470; D-lactate dehydrogenase: KPNIH24_16425.
- Ethanol <=> Acetaldehyde. Ethanol + NADP+ <=> Acetaldehyde + NADPH + H+ (R00746, EC 1.1.1.2). Catalysed by alcohol/geraniol dehydrogenase (NADP+): KPNIH24_02770; alcohol dehydrogenase (NADP+): KPNIH24_25840.
- Ethanol <=> Acetaldehyde. Ethanol + NAD+ <=> Acetaldehyde + NADH + H+ (R00754, EC 1.1.1.1). Catalysed by alcohol dehydrogenase: KPNIH24_00305; S-(hydroxymethyl)glutathione dehydrogenase / alcohol dehydrogenase: KPNIH24_13775; alcohol dehydrogenase: KPNIH24_09380; acetaldehyde dehydrogenase / alcohol dehydrogenase: KPNIH24_12525; alcohol dehydrogenase, propanol-preferring: adhP (KPNIH24_14290).
- D-Fructose 1-phosphate <=> Glycerone phosphate. D-Fructose 1-phosphate <=> Glycerone phosphate + D-Glyceraldehyde (R02568, EC 4.1.2.13). Catalysed by fructose-bisphosphate aldolase, class II: KPNIH24_00250, KPNIH24_06780, KPNIH24_23355; fructose-bisphosphate aldolase, class I: KPNIH24_10575.
- D-Glucose 1-phosphate <=> alpha-D-Glucose. D-Glucose 1-phosphate + H2O <=> alpha-D-Glucose + Orthophosphate (R00947, EC 3.1.3.10). Catalysed by glucose-1-phosphatase: KPNIH24_19000; glucose-1-phosphatase: KPNIH24_00165.
- alpha-D-Glucose <=> beta-D-Glucose (R01602, EC 5.1.3.3). Catalysed by aldose 1-epimerase: galM (KPNIH24_20800).
- beta-D-Glucose <=> beta-D-Glucose 6-phosphate. ATP + beta-D-Glucose <=> ADP + beta-D-Glucose 6-phosphate (R01600, EC 2.7.1.2). Catalysed by glucokinase: glk (KPNIH24_09635).
- alpha-D-Glucose <=> alpha-D-Glucose 6-phosphate. ATP + alpha-D-Glucose <=> ADP + alpha-D-Glucose 6-phosphate (R01786, EC 2.7.1.2). Catalysed by glucokinase: glk.
- D-Glucose 1-phosphate <=> alpha-D-Glucose 6-phosphate (R00959, EC 5.4.2.2). Catalysed by phosphoglucomutase: KPNIH24_21065.
- Butanal <=> Butanoyl-CoA. Butanal + CoA + NAD+ <=> Butanoyl-CoA + NADH + H+ (R01172, EC 1.2.1.10). Catalysed by acetaldehyde dehydrogenase / alcohol dehydrogenase: KPNIH24_12525; acetaldehyde dehydrogenase: KPNIH24_12950.
- myo-Inositol <=> 2,4,6/3,5-Pentahydroxycyclohexanone. myo-Inositol + NAD+ <=> 2,4,6/3,5-Pentahydroxycyclohexanone + NADH + H+ (R01183, EC 1.1.1.18). Catalysed by myo-inositol 2-dehydrogenase / D-chiro-inositol 1-dehydrogenase: KPNIH24_02730, KPNIH24_22190.
- 2,4,6/3,5-Pentahydroxycyclohexanone <=> 3D-3,5/4-Trihydroxycyclohexane-1,2-dione. 2,4,6/3,5-Pentahydroxycyclohexanone <=> 3D-3,5/4-Trihydroxycyclohexane-1,2-dione + H2O (R02782, EC 4.2.1.44). Catalysed by inosose dehydratase: KPNIH24_02740, KPNIH24_14575, KPNIH24_22205.
- 3D-3,5/4-Trihydroxycyclohexane-1,2-dione <=> 5-Deoxy-D-glucuronate. 3D-3,5/4-Trihydroxycyclohexane-1,2-dione + H2O <=> 5-Deoxy-D-glucuronate (R08603, EC 3.7.1.22). Catalysed by 3D-(3,5/4)-trihydroxycyclohexane-1,2-dione acylhydrolase (decyclizing): KPNIH24_02725.
- 5-Deoxy-D-glucuronate <=> 2-Deoxy-5-keto-D-gluconic acid (R08503, EC 5.3.1.30). Catalysed by 5-deoxy-glucuronate isomerase: KPNIH24_02690.
- 2-Deoxy-5-keto-D-gluconic acid <=> 2-Deoxy-5-keto-D-gluconic acid 6-phosphate. 2-Deoxy-5-keto-D-gluconic acid + ATP <=> 2-Deoxy-5-keto-D-gluconic acid 6-phosphate + ADP (R05661, EC 2.7.1.92). Catalysed by 5-dehydro-2-deoxygluconokinase: KPNIH24_02720.
- Benzoyl phosphate <=> Benzoate. Benzoyl phosphate + H2O <=> Benzoate + Orthophosphate (R01421, EC 3.6.1.7). Catalysed by acylphosphatase: KPNIH24_19395.
- D-Glucuronate <=> D-Fructuronate (R01482, EC 5.3.1.12). Catalysed by glucuronate isomerase: KPNIH24_05630.
- Pyridoxamine <=> Pyridoxal. Pyridoxamine + H2O + Oxygen <=> Pyridoxal + Ammonia + Hydrogen peroxide (R01710, EC 1.4.3.5). Catalysed by pyridoxamine 5'-phosphate oxidase: KPNIH24_13660.
- Pyridoxine <=> Pyridoxal. Pyridoxine + Oxygen <=> Pyridoxal + Hydrogen peroxide (R01711, EC 1.4.3.5). Catalysed by pyridoxamine 5'-phosphate oxidase: KPNIH24_13660.
- L-Homoserine <=> O-Phospho-L-homoserine. ATP + L-Homoserine <=> ADP + O-Phospho-L-homoserine (R01771, EC 2.7.1.39). Catalysed by homoserine kinase: KPNIH24_03645.
- O-Phospho-L-homoserine <=> L-Threonine. O-Phospho-L-homoserine + H2O <=> L-Threonine + Orthophosphate (R01466, EC 4.2.3.1). Catalysed by threonine synthase: KPNIH24_03650.
- L-Threonine <=> Glycine. L-Threonine <=> Glycine + Acetaldehyde (R00751, EC 4.1.2.48). Catalysed by threonine aldolase: KPNIH24_19850.
- L-Homoserine <=> L-Aspartate 4-semialdehyde. L-Homoserine + NAD+ <=> L-Aspartate 4-semialdehyde + NADH + H+ (R01773, EC 1.1.1.3). Catalysed by bifunctional aspartokinase / homoserine dehydrogenase 1: thrA; bifunctional aspartokinase / homoserine dehydrogenase 2: metL.
- L-Homoserine <=> L-Aspartate 4-semialdehyde. L-Homoserine + NADP+ <=> L-Aspartate 4-semialdehyde + NADPH + H+ (R01775, EC 1.1.1.3). Catalysed by bifunctional aspartokinase / homoserine dehydrogenase 1: thrA; bifunctional aspartokinase / homoserine dehydrogenase 2: metL.
- L-Homoserine <=> O-Succinyl-L-homoserine. Succinyl-CoA + L-Homoserine <=> CoA + O-Succinyl-L-homoserine (R01777, EC 2.3.1.46). Catalysed by homoserine O-succinyltransferase/O-acetyltransferase: KPNIH24_01255.
- Pectin <=> Pectate. Pectin + n H2O <=> n Methanol + Pectate (R02362, EC 3.1.1.11). Catalysed by pectinesterase: KPNIH24_20685.
- L-Rhamnose <=> L-Rhamnulose (R02437, EC 5.3.1.14). Catalysed by L-rhamnose isomerase: KPNIH24_00335.
- L-Rhamnulose <=> L-Rhamnulose 1-phosphate. ATP + L-Rhamnulose <=> ADP + L-Rhamnulose 1-phosphate (R03014, EC 2.7.1.5). Catalysed by rhamnulokinase: KPNIH24_00340.
- L-Rhamnulose 1-phosphate <=> (S)-Lactaldehyde + Glycerone phosphate. L-Rhamnulose 1-phosphate <=> Glycerone phosphate + (S)-Lactaldehyde (R02263, EC 4.1.2.19). Catalysed by rhamnulose-1-phosphate aldolase: KPNIH24_00330.
- (S)-Lactaldehyde <=> (S)-Lactate. (S)-Lactaldehyde + NAD+ + H2O <=> (S)-Lactate + NADH + H+ (R01446, EC 1.2.1.22). Catalysed by lactaldehyde dehydrogenase / glycolaldehyde dehydrogenase: KPNIH24_16200.
- (S)-Lactate <=> Pyruvate. (S)-Lactate + NAD+ <=> Pyruvate + NADH + H+ (R00703, EC 1.1.1.27). Catalysed by L-lactate dehydrogenase: ldh (KPNIH24_15475).
- 2-Dehydro-3-deoxy-L-rhamnonate <=> (S)-Lactaldehyde. 2-Dehydro-3-deoxy-L-rhamnonate <=> (S)-Lactaldehyde + Pyruvate (R02261, EC 4.1.2.53). Catalysed by 2-dehydro-3-deoxy-L-rhamnonate aldolase: KPNIH24_10070.
- D-Mannonate <=> D-Fructuronate. D-Mannonate + NAD+ <=> D-Fructuronate + NADH + H+ (R02454, EC 1.1.1.57). Catalysed by fructuronate reductase: KPNIH24_15765.
- 4-Hydroxyphenylacetate <=> 3,4-Dihydroxyphenylacetate. 4-Hydroxyphenylacetate + Oxygen + NADH + H+ <=> 3,4-Dihydroxyphenylacetate + NAD+ + H2O (R02698, EC 1.14.14.9). Catalysed by 4-hydroxyphenylacetate 3-monooxygenase: KPNIH24_03225; flavin reductase (NADH): hpaC (KPNIH24_03220).
- N-Succinyl-LL-2,6-diaminoheptanedioate <=> LL-2,6-Diaminoheptanedioate. N-Succinyl-LL-2,6-diaminoheptanedioate + H2O <=> Succinate + LL-2,6-Diaminoheptanedioate (R02734, EC 3.5.1.18). Catalysed by succinyl-diaminopimelate desuccinylase: KPNIH24_09290, KPNIH24_14920.
- LL-2,6-Diaminoheptanedioate <=> meso-2,6-Diaminoheptanedioate (R02735, EC 5.1.1.7). Catalysed by diaminopimelate epimerase: dapF (KPNIH24_00830).
- meso-2,6-Diaminoheptanedioate <=> L-Lysine. meso-2,6-Diaminoheptanedioate <=> L-Lysine + CO2 (R00451, EC 4.1.1.20). Catalysed by diaminopimelate decarboxylase: KPNIH24_07210.
- Oxamate + Carbamoyl phosphate <=> Oxalureate. Carbamoyl phosphate + Oxamate <=> Orthophosphate + Oxalureate (R02937, EC 2.1.3.5). Catalysed by oxamate carbamoyltransferase: KPNIH24_14725.
- L-Fucose <=> L-Fuculose (R03163, EC 5.3.1.25, 5.3.1.3). Catalysed by L-fucose/D-arabinose isomerase: fucI (KPNIH24_07640).
- L-Fuculose <=> L-Fuculose 1-phosphate. ATP + L-Fuculose <=> ADP + L-Fuculose 1-phosphate (R03241, EC 2.7.1.51). Catalysed by L-fuculokinase: KPNIH24_07635.
- L-Fuculose 1-phosphate <=> (S)-Lactaldehyde + Glycerone phosphate. L-Fuculose 1-phosphate <=> Glycerone phosphate + (S)-Lactaldehyde (R02262, EC 4.1.2.17). Catalysed by L-fuculose-phosphate aldolase: KPNIH24_07650.
- D-Fructose <=> D-Fructose 1-phosphate. Protein N(pi)-phospho-L-histidine + D-Fructose <=> Protein histidine + D-Fructose 1-phosphate (R03232, EC 2.7.1.202). Catalysed by fructose PTS system EIIA component: KPNIH24_14870; fructose PTS system EIIB component: KPNIH24_14880; fructose PTS system EIIBC or EIIC component: KPNIH24_05490, KPNIH24_10335, KPNIH24_14885.
- 2-Carboxy-2,5-dihydro-5-oxofuran-2-acetate <=> 3-Carboxy-cis,cis-muconate (R03307, EC 5.5.1.2). Catalysed by 3-carboxy-cis,cis-muconate cycloisomerase: KPNIH24_15995.
- 2-Carboxy-2,5-dihydro-5-oxofuran-2-acetate <=> 2-Oxo-2,3-dihydrofuran-5-acetate. 2-Carboxy-2,5-dihydro-5-oxofuran-2-acetate <=> 2-Oxo-2,3-dihydrofuran-5-acetate + CO2 (R03470, EC 4.1.1.44). Catalysed by 4-carboxymuconolactone decarboxylase: KPNIH24_00460, KPNIH24_06980, KPNIH24_15395, KPNIH24_15985.
- D-Allulose 6-phosphate <=> D-Fructose 6-phosphate (R09031, EC 5.1.3.-). Catalysed by D-allulose-6-phosphate 3-epimerase: KPNIH24_14865, KPNIH24_15100.
- Geraniol <=> Geranial. Geraniol + NADP+ <=> Geranial + NADPH + H+ (R03581, EC 1.1.1.183). Catalysed by alcohol/geraniol dehydrogenase (NADP+): KPNIH24_02770.
- 7-Methyl-3-oxo-6-octenoyl-CoA <=> 5-Methylhex-4-enoyl-CoA + Acetyl-CoA. 7-Methyl-3-oxo-6-octenoyl-CoA + CoA <=> 5-Methylhex-4-enoyl-CoA + Acetyl-CoA (R08091, EC 2.3.1.16). Catalysed by acetyl-CoA acyltransferase: fadA, fadI.
- (2E)-5-Methylhexa-2,4-dienoyl-CoA <=> 3-Hydroxy-5-methylhex-4-enoyl-CoA. (2E)-5-Methylhexa-2,4-dienoyl-CoA + H2O <=> 3-Hydroxy-5-methylhex-4-enoyl-CoA (R08093, EC 4.2.1.17). Catalysed by enoyl-CoA hydratase: KPNIH24_16345; 3-hydroxyacyl-CoA dehydrogenase / enoyl-CoA hydratase / 3-hydroxybutyryl-CoA epimerase: fadJ; 3-hydroxyacyl-CoA dehydrogenase / enoyl-CoA hydratase / 3-hydroxybutyryl-CoA epimerase / enoyl-CoA isomerase: fadB.
- 3-Hydroxy-5-methylhex-4-enoyl-CoA <=> 5-Methyl-3-oxo-4-hexenoyl-CoA. 3-Hydroxy-5-methylhex-4-enoyl-CoA + NAD+ <=> 5-Methyl-3-oxo-4-hexenoyl-CoA + NADH + H+ (R08094, EC 1.1.1.35). Catalysed by 3-hydroxyacyl-CoA dehydrogenase / enoyl-CoA hydratase / 3-hydroxybutyryl-CoA epimerase: fadJ; 3-hydroxyacyl-CoA dehydrogenase / enoyl-CoA hydratase / 3-hydroxybutyryl-CoA epimerase / enoyl-CoA isomerase: fadB.
- 5-Methyl-3-oxo-4-hexenoyl-CoA <=> 3-Methylcrotonyl-CoA. 5-Methyl-3-oxo-4-hexenoyl-CoA + CoA <=> 3-Methylcrotonyl-CoA + Acetyl-CoA (R08095, EC 2.3.1.16). Catalysed by acetyl-CoA acyltransferase: fadA, fadI.
- 2-Aminoethylphosphonate <=> Phosphonoacetaldehyde. 2-Aminoethylphosphonate + Pyruvate <=> Phosphonoacetaldehyde + L-Alanine (R04152, EC 2.6.1.37). Catalysed by 2-aminoethylphosphonate-pyruvate transaminase: KPNIH24_26035.
- O-Phospho-L-serine <=> 3-Phosphonooxypyruvate. O-Phospho-L-serine + 2-Oxoglutarate <=> 3-Phosphonooxypyruvate + L-Glutamate (R04173, EC 2.6.1.52). Catalysed by phosphoserine aminotransferase: KPNIH24_19690.
- 2,3,4,5-Tetrahydrodipicolinate <=> (2S,4S)-4-Hydroxy-2,3,4,5-tetrahydrodipicolinate. 2,3,4,5-Tetrahydrodipicolinate + NAD+ + H2O <=> (2S,4S)-4-Hydroxy-2,3,4,5-tetrahydrodipicolinate + NADH + H+ (R04198, EC 1.17.1.8). Catalysed by 4-hydroxy-tetrahydrodipicolinate reductase: KPNIH24_03825.
- 2,3,4,5-Tetrahydrodipicolinate <=> (2S,4S)-4-Hydroxy-2,3,4,5-tetrahydrodipicolinate. 2,3,4,5-Tetrahydrodipicolinate + NADP+ + H2O <=> (2S,4S)-4-Hydroxy-2,3,4,5-tetrahydrodipicolinate + NADPH + H+ (R04199, EC 1.17.1.8). Catalysed by 4-hydroxy-tetrahydrodipicolinate reductase: KPNIH24_03825.
- 3-Chloro-cis,cis-muconate <=> Protoanemonin. 3-Chloro-cis,cis-muconate <=> Protoanemonin + Hydrochloric acid + CO2 (R05390, EC 5.5.1.1). Catalysed by muconate cycloisomerase: KPNIH24_14180.
- Protoanemonin <=> cis-Acetylacrylate. Protoanemonin + H2O <=> cis-Acetylacrylate (R05510, EC 3.1.1.45). Catalysed by carboxymethylenebutenolidase: KPNIH24_00920, KPNIH24_06145.
- 2,3,4,5-Tetrahydrodipicolinate <=> N-Succinyl-2-L-amino-6-oxoheptanedioate. Succinyl-CoA + 2,3,4,5-Tetrahydrodipicolinate + H2O <=> CoA + N-Succinyl-2-L-amino-6-oxoheptanedioate (R04365, EC 2.3.1.117). Catalysed by 2,3,4,5-tetrahydropyridine-2,6-dicarboxylate N-succinyltransferase: dapD (KPNIH24_04570).
- N-Succinyl-LL-2,6-diaminoheptanedioate <=> N-Succinyl-2-L-amino-6-oxoheptanedioate. N-Succinyl-LL-2,6-diaminoheptanedioate + 2-Oxoglutarate <=> N-Succinyl-2-L-amino-6-oxoheptanedioate + L-Glutamate (R04475, EC 2.6.1.17). Catalysed by acetylornithine/N-succinyldiaminopimelate aminotransferase: argD (KPNIH24_24410).
- (1E,3E)-4-Hydroxybuta-1,3-diene-1,2,4-tricarboxylate <=> (1E)-4-Oxobut-1-ene-1,2,4-tricarboxylate. (1E)-4-Oxobut-1-ene-1,2,4-tricarboxylate <=> (1E,3E)-4-Hydroxybuta-1,3-diene-1,2,4-tricarboxylate (R07839, EC 5.3.2.8). Catalysed by 4-oxalomesaconate tautomerase: KPNIH24_25955.
- cis-4-Carboxymethylenebut-2-en-4-olide <=> 2-Maleylacetate. cis-4-Carboxymethylenebut-2-en-4-olide + H2O <=> 2-Maleylacetate (R03893, EC 3.1.1.45). Catalysed by carboxymethylenebutenolidase: KPNIH24_00920, KPNIH24_06145.
- 4-Methylmuconolactone <=> 3-Methyl-cis,cis-hexadienedioate (R05300, EC 5.5.1.1). Catalysed by muconate cycloisomerase: KPNIH24_14180.
- trans-3-Chloro-2-propene-1-ol <=> trans-3-Chloroallyl aldehyde. trans-3-Chloro-2-propene-1-ol + NAD+ <=> trans-3-Chloroallyl aldehyde + NADH + H+ (R05233, EC 1.1.1.1). Catalysed by alcohol dehydrogenase: KPNIH24_00305; S-(hydroxymethyl)glutathione dehydrogenase / alcohol dehydrogenase: KPNIH24_13775; acetaldehyde dehydrogenase / alcohol dehydrogenase: KPNIH24_12525; alcohol dehydrogenase, propanol-preferring: adhP.
- cis-3-Chloro-2-propene-1-ol <=> cis-3-Chloroallyl aldehyde. cis-3-Chloro-2-propene-1-ol + NAD+ <=> cis-3-Chloroallyl aldehyde + NADH + H+ (R05234, EC 1.1.1.1). Catalysed by alcohol dehydrogenase: KPNIH24_00305; S-(hydroxymethyl)glutathione dehydrogenase / alcohol dehydrogenase: KPNIH24_13775; acetaldehyde dehydrogenase / alcohol dehydrogenase: KPNIH24_12525; alcohol dehydrogenase, propanol-preferring: adhP.
- Phenylacetaldehyde <=> Phenylacetic acid. Phenylacetaldehyde + NAD+ + H2O <=> Phenylacetic acid + NADH + H+ (R02536, EC 1.2.1.39). Catalysed by phenylacetaldehyde dehydrogenase: KPNIH24_16395, KPNIH24_22020.
- Benzoylacetyl-CoA <=> Benzoyl-CoA. Benzoylacetyl-CoA + CoA <=> Benzoyl-CoA + Acetyl-CoA (R05506, EC 2.3.1.16). Catalysed by acetyl-CoA acyltransferase: fadA, fadI.
- 3-(2,3-Dihydroxyphenyl)propanoate <=> 2-Hydroxy-6-oxonona-2,4-diene-1,9-dioate. 3-(2,3-Dihydroxyphenyl)propanoate + Oxygen <=> 2-Hydroxy-6-oxonona-2,4-diene-1,9-dioate (R04376, EC 1.13.11.16). Catalysed by 2,3-dihydroxyphenylpropionate 1,2-dioxygenase: mhpB.
- 3-(3-Hydroxyphenyl)propanoic acid <=> 3-(2,3-Dihydroxyphenyl)propanoate. 3-(3-Hydroxyphenyl)propanoic acid + Oxygen + NADH + H+ <=> 3-(2,3-Dihydroxyphenyl)propanoate + H2O + NAD+ (R06786, EC 1.14.13.127). Catalysed by 3-(3-hydroxy-phenyl)propionate hydroxylase: mhpA.
- Phenylpropanoate <=> cis-3-(Carboxy-ethyl)-3,5-cyclo-hexadiene-1,2-diol. Phenylpropanoate + Oxygen + NADH + H+ <=> cis-3-(Carboxy-ethyl)-3,5-cyclo-hexadiene-1,2-diol + NAD+ (R06782, EC 1.14.12.19). Catalysed by 3-phenylpropionate/trans-cinnamate dioxygenase ferredoxin reductase component: KPNIH24_06715.
- 4-Chlorocatechol <=> 3-Chloro-cis,cis-muconate. 4-Chlorocatechol + Oxygen <=> 3-Chloro-cis,cis-muconate (R04258, EC 1.13.11.1). Catalysed by catechol 1,2-dioxygenase: KPNIH24_14190.
- Lactoyl-CoA <=> (S)-Lactate. Lactoyl-CoA + Acetate <=> (S)-Lactate + Acetyl-CoA (R05508, EC 2.8.3.1). Catalysed by propionate CoA-transferase: KPNIH24_15125.
- cis-2-Chloro-4-carboxymethylenebut-2-en-1,4-olide <=> 2-Chloromaleylacetate. cis-2-Chloro-4-carboxymethylenebut-2-en-1,4-olide + H2O <=> 2-Chloromaleylacetate (R05511, EC 3.1.1.45). Catalysed by carboxymethylenebutenolidase: KPNIH24_00920, KPNIH24_06145.
- trans-4-Carboxymethylenebut-2-en-4-olide <=> 2-Maleylacetate. trans-4-Carboxymethylenebut-2-en-4-olide + H2O <=> 2-Maleylacetate (R06838, EC 3.1.1.45). Catalysed by carboxymethylenebutenolidase: KPNIH24_00920, KPNIH24_06145.
- D-Mannonate <=> 2-Dehydro-3-deoxy-D-gluconate. D-Mannonate <=> 2-Dehydro-3-deoxy-D-gluconate + H2O (R05606, EC 4.2.1.8). Catalysed by mannonate dehydratase: KPNIH24_05115, KPNIH24_10300.
- 2,5-Dichloro-carboxymethylenebut-2-en-4-olide <=> 2,5-Dichloro-4-oxohex-2-enedioate. 2,5-Dichloro-carboxymethylenebut-2-en-4-olide + H2O <=> 2,5-Dichloro-4-oxohex-2-enedioate (R06835, EC 3.1.1.45). Catalysed by carboxymethylenebutenolidase: KPNIH24_00920, KPNIH24_06145.
- 1-Hydroxymethylnaphthalene <=> 1-Naphthaldehyde. 1-Hydroxymethylnaphthalene + NAD+ <=> 1-Naphthaldehyde + NADH + H+ (R06917, EC 1.1.1.1). Catalysed by alcohol dehydrogenase: KPNIH24_00305; S-(hydroxymethyl)glutathione dehydrogenase / alcohol dehydrogenase: KPNIH24_13775; acetaldehyde dehydrogenase / alcohol dehydrogenase: KPNIH24_12525; alcohol dehydrogenase, propanol-preferring: adhP.
- (2-Naphthyl)methanol <=> 2-Naphthaldehyde. (2-Naphthyl)methanol + NAD+ <=> 2-Naphthaldehyde + NADH + H+ (R06927, EC 1.1.1.1). Catalysed by alcohol dehydrogenase: KPNIH24_00305; S-(hydroxymethyl)glutathione dehydrogenase / alcohol dehydrogenase: KPNIH24_13775; acetaldehyde dehydrogenase / alcohol dehydrogenase: KPNIH24_12525; alcohol dehydrogenase, propanol-preferring: adhP.
- Trinitrotoluene <=> 4-Hydroxylamino-2,6-dinitrotoluene. Trinitrotoluene + 2 NADPH + 2 H+ <=> 4-Hydroxylamino-2,6-dinitrotoluene + 2 NADP+ + H2O (R08014, EC 1.-.-.-). Catalysed by nitroreductase / dihydropteridine reductase: KPNIH24_21880; N-ethylmaleimide reductase: KPNIH24_13595.
- Trinitrotoluene <=> 4-Hydroxylamino-2,6-dinitrotoluene. Trinitrotoluene + 2 NADH + 2 H+ <=> 4-Hydroxylamino-2,6-dinitrotoluene + 2 NAD+ + H2O (R08017, EC 1.-.-.-). Catalysed by nitroreductase / dihydropteridine reductase: KPNIH24_21880; N-ethylmaleimide reductase: KPNIH24_13595.
- Trinitrotoluene <=> 2-Hydroxylamino-4,6-dinitrotoluene. Trinitrotoluene + 2 NADH + 2 H+ <=> 2-Hydroxylamino-4,6-dinitrotoluene + 2 NAD+ + H2O (R08042, EC 1.-.-.-). Catalysed by nitroreductase / dihydropteridine reductase: KPNIH24_21880; N-ethylmaleimide reductase: KPNIH24_13595.
- Nerol <=> cis-Citral. Nerol + NADP+ <=> cis-Citral + NADPH + H+ (R08083, EC 1.1.1.183). Catalysed by alcohol/geraniol dehydrogenase (NADP+): KPNIH24_02770.
- 2-Fluorobenzoate <=> 2-Fluorocyclohexadiene-cis,cis-1,2-diol-1-carboxylate. 2-Fluorobenzoate + NADH + H+ + Oxygen <=> 2-Fluorocyclohexadiene-cis,cis-1,2-diol-1-carboxylate + NAD+ (R08100, EC 1.14.12.10). Catalysed by benzoate/toluate 1,2-dioxygenase subunit alpha: KPNIH24_14195; benzoate/toluate 1,2-dioxygenase subunit beta: KPNIH24_14200; benzoate/toluate 1,2-dioxygenase reductase component: KPNIH24_14205.
- 2-Fluorobenzoate <=> 6-Fluorocyclohexadiene-cis,cis-1,2-diol-1-carboxylate. 2-Fluorobenzoate + NADH + H+ + Oxygen <=> 6-Fluorocyclohexadiene-cis,cis-1,2-diol-1-carboxylate + NAD+ (R08101, EC 1.14.12.10). Catalysed by benzoate/toluate 1,2-dioxygenase subunit alpha: KPNIH24_14195; benzoate/toluate 1,2-dioxygenase subunit beta: KPNIH24_14200; benzoate/toluate 1,2-dioxygenase reductase component: KPNIH24_14205.
- 3-Fluorocatechol <=> 2-Fluoro-cis,cis-muconate. 3-Fluorocatechol + Oxygen <=> 2-Fluoro-cis,cis-muconate (R08114, EC 1.13.11.1). Catalysed by catechol 1,2-dioxygenase: KPNIH24_14190.
- 5-Fluoromuconolactone <=> 2-Maleylacetate. 5-Fluoromuconolactone + H2O <=> 2-Maleylacetate + Hydrofluoric acid (R08120, EC 3.1.1.45). Catalysed by carboxymethylenebutenolidase: KPNIH24_00920, KPNIH24_06145.
- 4-Fluorocatechol <=> 3-Fluoro-cis,cis-muconate. 4-Fluorocatechol + Oxygen <=> 3-Fluoro-cis,cis-muconate (R08115, EC 1.13.11.1). Catalysed by catechol 1,2-dioxygenase: KPNIH24_14190.
- 3-Fluoro-cis,cis-muconate <=> 4-Fluoromuconolactone (R08116, EC 5.5.1.1). Catalysed by muconate cycloisomerase: KPNIH24_14180.
- 4-Fluoromuconolactone <=> 2-Maleylacetate. 4-Fluoromuconolactone + H2O <=> 2-Maleylacetate + Hydrofluoric acid (R08121, EC 3.1.1.45). Catalysed by carboxymethylenebutenolidase: KPNIH24_00920, KPNIH24_06145.
- 3-Fluorobenzoate <=> 3-Fluorocyclohexadiene-cis,cis-1,2-diol-1-carboxylate. 3-Fluorobenzoate + NADH + Oxygen + H+ <=> 3-Fluorocyclohexadiene-cis,cis-1,2-diol-1-carboxylate + NAD+ (R08108, EC 1.14.12.10). Catalysed by benzoate/toluate 1,2-dioxygenase subunit alpha: KPNIH24_14195; benzoate/toluate 1,2-dioxygenase subunit beta: KPNIH24_14200; benzoate/toluate 1,2-dioxygenase reductase component: KPNIH24_14205.
- 3-Fluorocyclohexadiene-cis,cis-1,2-diol-1-carboxylate <=> 3-Fluorocatechol. 3-Fluorocyclohexadiene-cis,cis-1,2-diol-1-carboxylate + NAD+ <=> 3-Fluorocatechol + NADH + CO2 + H+ (R08111, EC 1.3.1.25). Catalysed by dihydroxycyclohexadiene carboxylate dehydrogenase: benD.
- 3-Fluorobenzoate <=> 5-Fluorocyclohexadiene-cis,cis-1,2-diol-1-carboxylate. 3-Fluorobenzoate + NADH + H+ + Oxygen <=> 5-Fluorocyclohexadiene-cis,cis-1,2-diol-1-carboxylate + NAD+ (R08109, EC 1.14.12.10). Catalysed by benzoate/toluate 1,2-dioxygenase subunit alpha: KPNIH24_14195; benzoate/toluate 1,2-dioxygenase subunit beta: KPNIH24_14200; benzoate/toluate 1,2-dioxygenase reductase component: KPNIH24_14205.
- 5-Fluorocyclohexadiene-cis,cis-1,2-diol-1-carboxylate <=> 4-Fluorocatechol. 5-Fluorocyclohexadiene-cis,cis-1,2-diol-1-carboxylate + NAD+ <=> 4-Fluorocatechol + NADH + CO2 + H+ (R08112, EC 1.3.1.25). Catalysed by dihydroxycyclohexadiene carboxylate dehydrogenase: benD.
- 4-Fluorobenzoate <=> 4-Fluorocyclohexadiene-cis,cis-1,2-diol-1-carboxylate. 4-Fluorobenzoate + NADH + H+ + Oxygen <=> 4-Fluorocyclohexadiene-cis,cis-1,2-diol-1-carboxylate + NAD+ (R08110, EC 1.14.12.10). Catalysed by benzoate/toluate 1,2-dioxygenase subunit alpha: KPNIH24_14195; benzoate/toluate 1,2-dioxygenase subunit beta: KPNIH24_14200; benzoate/toluate 1,2-dioxygenase reductase component: KPNIH24_14205.
- 4-Fluorocyclohexadiene-cis,cis-1,2-diol-1-carboxylate <=> 4-Fluorocatechol. 4-Fluorocyclohexadiene-cis,cis-1,2-diol-1-carboxylate + NAD+ <=> 4-Fluorocatechol + NADH + CO2 + H+ (R08113, EC 1.3.1.25). Catalysed by dihydroxycyclohexadiene carboxylate dehydrogenase: benD.
- Tetrachlorocatechol <=> Tetrachloro-cis,cis-muconate. Tetrachlorocatechol + Oxygen <=> Tetrachloro-cis,cis-muconate (R09134, EC 1.13.11.1). Catalysed by catechol 1,2-dioxygenase: KPNIH24_14190.
- 2,3,5-Trichlorodienelactone <=> 2,3,5-Trichloromaleylacetate. 2,3,5-Trichlorodienelactone + H2O <=> 2,3,5-Trichloromaleylacetate (R09136, EC 3.1.1.45). Catalysed by carboxymethylenebutenolidase: KPNIH24_00920, KPNIH24_06145.
- 3-Chloro-2-methyldienelactone <=> 3-Chloro-2-methylmaleylacetate. 3-Chloro-2-methyldienelactone + H2O <=> 3-Chloro-2-methylmaleylacetate (R09220, EC 3.1.1.45). Catalysed by carboxymethylenebutenolidase: KPNIH24_00920, KPNIH24_06145.
- 2-Chloro-5-methyl-cis-dienelactone <=> 2-Chloro-5-methylmaleylacetate. 2-Chloro-5-methyl-cis-dienelactone + H2O <=> 2-Chloro-5-methylmaleylacetate (R09222, EC 3.1.1.45). Catalysed by carboxymethylenebutenolidase: KPNIH24_00920, KPNIH24_06145.
- Gallate <=> 1,2,3-Trihydroxybenzene. Gallate <=> 1,2,3-Trihydroxybenzene + CO2 (R03247, EC 4.1.1.59). Catalysed by gallate decarboxylase subunit C: KPNIH24_18375.
- Gallate <=> (1E)-4-Oxobut-1-ene-1,2,4-tricarboxylate. Gallate + Oxygen <=> (1E)-4-Oxobut-1-ene-1,2,4-tricarboxylate (R09565, EC 1.13.11.57). Catalysed by gallate dioxygenase: KPNIH24_25975.
- Ethanol <=> Acetaldehyde. Ethanol + Ubiquinone <=> Acetaldehyde + Ubiquinol (R09479, EC 1.1.5.5). Catalysed by alcohol dehydrogenase (quinone), cytochrome c subunit: KPNIH24_13130.
- 1D-chiro-Inositol <=> 1-Keto-D-chiro-inositol. 1D-chiro-Inositol + NAD+ <=> 1-Keto-D-chiro-inositol + NADH + H+ (R09951, EC 1.1.1.369). Catalysed by myo-inositol 2-dehydrogenase / D-chiro-inositol 1-dehydrogenase: KPNIH24_02730, KPNIH24_22190.
- 1-Keto-D-chiro-inositol <=> 2,4,6/3,5-Pentahydroxycyclohexanone (R09952, EC 5.3.99.11). Catalysed by 2-keto-myo-inositol isomerase: KPNIH24_02680.
- Methanesulfonic acid <=> Sulfite. Methanesulfonic acid + Reduced FMN + Oxygen <=> FMN + Sulfite + H2O + Formaldehyde (R10206, EC 1.14.14.34, 1.14.14.5). Catalysed by FMN reductase: KPNIH24_19520; alkanesulfonate monooxygenase: KPNIH24_07670, KPNIH24_12985, KPNIH24_19530.
- Oxamate <=> Ammonia + Oxalate. Oxamate + H2O <=> Oxalate + Ammonia (R11617, EC 3.5.1.126). Catalysed by oxamate amidohydrolase: KPNIH24_14735.
- 3,24-Dioxocholest-4-en-26-oyl-CoA <=> 3-Oxochol-4-en-24-oyl-CoA. 3,24-Dioxocholest-4-en-26-oyl-CoA + CoA <=> 3-Oxochol-4-en-24-oyl-CoA + Propanoyl-CoA (R13467, EC 2.3.1.16). Catalysed by acetyl-CoA acyltransferase: fadA, fadI.
- 3,22-Dioxochol-4-en-24-oyl-CoA <=> 3-Oxopregnene-20-carboxyl-CoA. 3,22-Dioxochol-4-en-24-oyl-CoA + CoA <=> 3-Oxopregnene-20-carboxyl-CoA + Acetyl-CoA (R13471, EC 2.3.1.16). Catalysed by acetyl-CoA acyltransferase: fadA, fadI.
- 3-[(3aS,4S,5R,7aS)-5-Hydroxy-7a-methyl-1-oxooctahydro-1H-inden-4-yl]-3-oxopropanoyl-CoA <=> (3aS,4S,5R,7aS)-5-Hydroxy-7a-methyl-1-oxooctahydro-1H-indene-4-carboxyl-CoA + Acetyl-CoA. 3-[(3aS,4S,5R,7aS)-5-Hydroxy-7a-methyl-1-oxooctahydro-1H-inden-4-yl]-3-oxopropanoyl-CoA + CoA <=> (3aS,4S,5R,7aS)-5-Hydroxy-7a-methyl-1-oxooctahydro-1H-indene-4-carboxyl-CoA + Acetyl-CoA (R13479, EC 2.3.1.16). Catalysed by acetyl-CoA acyltransferase: fadA, fadI.
- 9-Carboxy-6-methyl-3,7-dioxononanoyl-CoA <=> 7-Carboxy-4-methyl-5-oxoheptanoyl-CoA. 9-Carboxy-6-methyl-3,7-dioxononanoyl-CoA + CoA <=> 7-Carboxy-4-methyl-5-oxoheptanoyl-CoA + Acetyl-CoA (R13483, EC 2.3.1.16). Catalysed by acetyl-CoA acyltransferase: fadA, fadI.

Other genes on the map:
- KPNIH24_07630: hypothetical protein [K02431; EC 5.1.3.29]
- KPNIH24_09040: 2Fe-2S ferredoxin [K04755]
- KPNIH24_07195: cupin [K26933; EC 4.2.99.25]

Modules complete in this genome:
- Pentose phosphate pathway (Pentose phosphate cycle) (M00004)
- Pentose phosphate pathway, oxidative phase, glucose-6P => ribulose-5P (M00006)
- Pentose phosphate pathway, non-oxidative phase, fructose-6P => ribose-5P (M00007)
- Entner-Doudoroff pathway, glucose-6P => glyceraldehyde-3P + pyruvate (M00008)
- Assimilatory sulfate reduction, sulfate => H2S (M00176)
- Homoprotocatechuate degradation, homoprotocatechuate => 2-oxohept-3-enedioate (M00533)
- Trans-cinnamate degradation, trans-cinnamate => acetyl-CoA (M00545)
- Ascorbate degradation, ascorbate => D-xylulose-5P (M00550)
- Assimilatory nitrate reduction, nitrate => ammonia (M00531)
- Dissimilatory nitrate reduction, nitrate => ammonia (M00530)
- Benzoate degradation, benzoate => catechol / methylbenzoate => methylcatechol (M00551)
- Catechol ortho-cleavage, catechol => 3-oxoadipate (M00568)
- Galacturonate degradation, bacteria, galacturonate => pyruvate + glyceraldehyde-3P (M00631)
- Phosphate acetyltransferase-acetate kinase pathway, acetyl-CoA => acetate (M00579)
- CAM (Crassulacean acid metabolism), dark (M00168)
- Phenylacetate degradation, phenylaxetate => acetyl-CoA/succinyl-CoA (M00878)
- Lysine degradation, bacteria, L-lysine => succinate (M00956)

Related pathways:
- Glycolysis / Gluconeogenesis; Citrate cycle (TCA cycle); Pentose phosphate pathway; Fructose and mannose metabolism; Ascorbate and aldarate metabolism; Purine metabolism; Glycine, serine and threonine metabolism; Lysine biosynthesis; Lysine degradation; Tyrosine metabolism; Phenylalanine metabolism; Chlorocyclohexane and chlorobenzene degradation; Benzoate degradation; Fluorobenzoate degradation; Phosphonate and phosphinate metabolism; Inositol phosphate metabolism; Pyruvate metabolism; Dioxin degradation; Xylene degradation; Toluene degradation; Chloroalkane and chloroalkene degradation; Naphthalene degradation; Aminobenzoate degradation; Glyoxylate and dicarboxylate metabolism; Nitrotoluene degradation; Styrene degradation; Methane metabolism; Vitamin B6 metabolism; Nicotinate and nicotinamide metabolism; Pinene, camphor and geraniol degradation; Nitrogen metabolism; Sulfur metabolism; Caprolactam degradation
